1262991.0 (lanl/friendlyNets): Arginine and proline metabolism
Organism: Firmicutes bacterium CAG:882
17 reactions and 18 genes.
The model file names no subsystems; reactions are grouped by the subsystem or pathway that their identifiers have in BiGG, VMH, KEGG or MetaCyc, so a group may be only a fragment of its pathway.

reaction | equation | compartment | EC | gene rule | PMID
rxn01637_c0: N2-Acetyl-L-ornithine:2-oxoglutarate aminotransferase | 2-Oxoglutarate + N-Acetylornithine <-> 2-Acetamido-5-oxopentanoate + L-Glutamate | cytosol | 2.6.1.11 | CDD66293.1 | -
rxn00179_c0: ATP:L-glutamate 5-phosphotransferase | L-Glutamate + ATP -> L-Glutamyl 5-phosphate + ADP | cytosol | 2.7.2.11 | CDD63580.1 | -
rxn02373_c0: L-glutamate-5-semialdehyde:NADP+ 5-oxidoreductase (phosphorylating) | NADPH + H+ + L-Glutamyl 5-phosphate -> L-Glutamate5-semialdehyde + NADP + Phosphate | cytosol | 1.2.1.41 | CDD66797.1 | -
rxn02374_c0: L-glutamate 5-semialdehyde dehydratase (spontaneous) | L-Glutamate5-semialdehyde -> H2O + H+ + 1-Pyrroline-5-carboxylate | cytosol | - | - | -
rxn00931_c0: L-Proline:NADP+ 5-oxidoreductase | NADP + L-Proline <-> 1-Pyrroline-5-carboxylate + NADPH + 2 H+ | cytosol | 1.5.1.2 | CDD64812.1 | -
rxn00929_c0: L-Proline:NAD+ 5-oxidoreductase | NAD + L-Proline <-> NADH + 2 H+ + 1-Pyrroline-5-carboxylate | cytosol | 1.5.1.2 | CDD64812.1 | -
rxn00192_c0: Acetyl-CoA:L-glutamate N-acetyltransferase | Acetyl-CoA + L-Glutamate -> N-Acetyl-L-glutamate + CoA + H+ | cytosol | 2.3.1.1 | CDD66295.1 or CDD66041.1 or CDD63311.1 or CDD66022.1 or CDD63947.1 or CDD65957.1 or CDD66146.1 | -
rxn01636_c0: N2-Acetyl-L-ornithine:L-glutamate N-acetyltransferase | N-Acetylornithine + L-Glutamate <-> Ornithine + N-Acetyl-L-glutamate | cytosol | 2.3.1.35 | CDD66295.1 | -
rxn00470_c0: L-ornithine carboxy-lyase (putrescine-forming) | Ornithine + H+ -> Putrescine + CO2 | cytosol | 4.1.1.17 | CDD66605.1 | -
rxn01019_c0: Carbamoyl-phosphate:L-ornithine carbamoyltransferase | Ornithine + Carbamoylphosphate -> Phosphate + H+ + Citrulline | cytosol | 2.1.3.3 | CDD63282.1 | -
rxn01917_c0: ATP:N-acetyl-L-glutamate 5-phosphotransferase | ATP + N-Acetyl-L-glutamate <-> n-acetylglutamyl-phosphate + ADP | cytosol | 2.7.2.8 | CDD66294.1 | -
rxn02465_c0: N-acetyl-L-glutamate-5-semialdehyde:NADP+ 5-oxidoreductase (phosphrylating) | NADPH + H+ + n-acetylglutamyl-phosphate -> NADP + Phosphate + 2-Acetamido-5-oxopentanoate | cytosol | 1.2.1.38 | CDD66296.1 | -
rxn00405_c0: L-arginine carboxy-lyase (agmatine-forming) | L-Arginine + H+ -> Agmatine + CO2 | cytosol | 4.1.1.19 | CDD66605.1 | -
rxn01029_c0: Agmatine iminohydrolase | H2O + Agmatine -> NH3 + N-Carbamoylputrescine | cytosol | 3.5.3.12 | CDD65942.1 | -
rxn00853_c0: N-Carbamoylputrescine amidohydrolase | N-Carbamoylputrescine + H2O + 2 H+ -> CO2 + NH3 + Putrescine | cytosol | 3.5.1.53 | CDD65939.1 | -
rxn01459_c0: 4-Aminobutyraldehyde:NAD+ oxidoreductase | 4-Aminobutanal + H2O + NADP -> GABA + NADPH + 2 H+ | cytosol | 1.2.1.3 | CDD66400.1 | -
rxn01851_c0: 4-aminobutanal:NAD+ 1-oxidoreductase | H2O + NAD + 4-Aminobutanal -> NADH + 2 H+ + GABA | cytosol | 1.2.1.-, 1.2.1.19, 1.2.1.3 | CDD66400.1 | -

Genes: CDD63580.1, CDD66295.1, CDD66041.1, CDD63311.1, CDD66022.1, CDD63947.1, CDD65957.1, CDD66146.1, CDD66605.1, CDD66293.1, CDD66294.1, CDD64812.1, CDD65939.1, CDD66400.1, CDD66797.1, CDD66296.1, CDD65942.1, CDD63282.1